Fatty acid biosynthesis in an organism or community that the file does not name
Subsystem of TBhypo3180_SEED_model (celawson87/reverseEcology), a genome-scale metabolic model of an organism or community that the file does not name. It holds 24 reactions and 9 genes.
The model file names no subsystems; reactions are grouped by the subsystem or pathway that their identifiers have in BiGG, VMH, KEGG or MetaCyc, so a group may be only a fragment of its pathway.

1. Hexadecanoyl-[acyl-carrier protein]:malonyl-CoA, EC 1.3.1.9
   H+ + NADH + (2E)-Hexadecenoyl-[acp] => hexadecanoyl-acp + NAD  (cytosol_0)
   Genes: TBhypo3180_CDS_28

2. hexadecanoyl-ACP:[acyl-carrier-protein] transferase, EC 2.3.1.2
   hexadecanoyl-acp + CoA <=> Palmitoyl-CoA + ACP  (cytosol_0)
   Genes: TBhypo3180_CDS_95

3. malonyl-ACP:[acyl-carrier-protein] transferase, EC 2.3.1.39
   ACP + Malonyl-CoA <=> Malonyl-acyl-carrierprotein- + CoA  (cytosol_0)
   Genes: TBhypo3180_CDS_95

4. butyryl-[acyl-carrier protein]:malonyl-[acyl-carrier-protein], EC 2.3.1.86
   Butyryl-ACP + H+ + Malonyl-acyl-carrierprotein- => ACP + CO2 + 3-Oxohexanoyl-[acp]  (cytosol_0)
   Genes: TBhypo3180_CDS_1113 and TBhypo3180_CDS_92

5. (3R)-3-Hydroxyhexanoyl-[acyl-carrier-protein]:NADP+ oxidoreductase, EC 2.3.1.86
   NADP + D-3-Hydroxyhexanoyl-[acp] <=> H+ + 3-Oxohexanoyl-[acp] + NADPH  (cytosol_0)
   Genes: TBhypo3180_CDS_848 or TBhypo3180_CDS_982 or TBhypo3180_CDS_555 or TBhypo3180_CDS_140 or TBhypo3180_CDS_94

6. acetyl-CoA:[acyl-carrier-protein] S-acetyltransferase, EC 2.3.1.86
   ACP + Acetyl-CoA <=> CoA + Acetyl-ACP  (cytosol_0)
   Genes: TBhypo3180_CDS_1113 and TBhypo3180_CDS_92

7. Acyl-[acyl-carrier-protein]:malonyl-[acyl-carrier-protein], EC 2.3.1.86
   H+ + Malonyl-acyl-carrierprotein- + Acetyl-ACP => ACP + CO2 + Acetoacetyl-ACP  (cytosol_0)
   Genes: TBhypo3180_CDS_1113 and TBhypo3180_CDS_92

8. (3R)-3-Hydroxybutanoyl-[acyl-carrier protein]:NADP+ oxidoreductase, EC 2.3.1.86
   NADP + (R)-3-Hydroxybutanoyl-[acyl-carrier protein] <=> H+ + Acetoacetyl-ACP + NADPH  (cytosol_0)
   Genes: TBhypo3180_CDS_848 or TBhypo3180_CDS_982 or TBhypo3180_CDS_555 or TBhypo3180_CDS_140 or TBhypo3180_CDS_94

9. hexanoyl-[acyl-carrier protein]:malonyl-[acyl-carrier-protein], EC 2.3.1.86
   H+ + Hexanoyl-ACP + Malonyl-acyl-carrierprotein- => ACP + CO2 + 3-oxooctanoyl-acp  (cytosol_0)
   Genes: TBhypo3180_CDS_1113 and TBhypo3180_CDS_92

10. (3R)-3-Hydroxyoctanoyl-[acyl-carrier-protein]:NADP+ oxidoreductase, EC 2.3.1.86
   (R)-3-Hydroxyoctanoyl-[acyl-carrier protein] + NADP <=> H+ + 3-oxooctanoyl-acp + NADPH  (cytosol_0)
   Genes: TBhypo3180_CDS_848 or TBhypo3180_CDS_982 or TBhypo3180_CDS_555 or TBhypo3180_CDS_140 or TBhypo3180_CDS_94

11. dodecanoyl-[acyl-carrier-protein]:malonyl-[acyl-carrier-protein], EC 2.3.1.86
   H+ + Malonyl-acyl-carrierprotein- + Dodecanoyl-ACP => ACP + CO2 + 3-oxotetradecanoyl-acp  (cytosol_0)
   Genes: TBhypo3180_CDS_1113 and TBhypo3180_CDS_92

12. (3R)-3-Hydroxytetradecanoyl-[acyl-carrier-protein]:NADP+, EC 2.3.1.86
   HMA + NADP <=> H+ + 3-oxotetradecanoyl-acp + NADPH  (cytosol_0)
   Genes: TBhypo3180_CDS_848 or TBhypo3180_CDS_982 or TBhypo3180_CDS_555 or TBhypo3180_CDS_140 or TBhypo3180_CDS_94

13. Decanoyl-[acyl-carrier protein]:malonyl-[acyl-carrier-protein], EC 2.3.1.86
   Decanoyl-ACP + H+ + Malonyl-acyl-carrierprotein- => 3-oxododecanoyl-acp + ACP + CO2  (cytosol_0)
   Genes: TBhypo3180_CDS_1113 and TBhypo3180_CDS_92

14. (3R)-3-Hydroxydodecanoyl-[acyl-carrier-protein]:NADP+ oxidoreductase, EC 2.3.1.86
   NADP + D-3-Hydroxydodecanoyl-[acp] <=> 3-oxododecanoyl-acp + H+ + NADPH  (cytosol_0)
   Genes: TBhypo3180_CDS_848 or TBhypo3180_CDS_982 or TBhypo3180_CDS_555 or TBhypo3180_CDS_140 or TBhypo3180_CDS_94

15. Tetradecanoyl-[acyl-carrier protein]:malonyl-[acyl-carrier-protein], EC 2.3.1.86
   H+ + Malonyl-acyl-carrierprotein- + Myristoyl-ACP => ACP + 3-oxohexadecanoyl-acp + CO2  (cytosol_0)
   Genes: TBhypo3180_CDS_1113 and TBhypo3180_CDS_92

16. (3R)-3-Hydroxypalmitoyl-[acyl-carrier-protein]:NADP+ oxidoreductase, EC 2.3.1.86
   R-3-hydroxypalmitoyl-acyl-carrierprotein- + NADP <=> 3-oxohexadecanoyl-acp + H+ + NADPH  (cytosol_0)
   Genes: TBhypo3180_CDS_848 or TBhypo3180_CDS_982 or TBhypo3180_CDS_555 or TBhypo3180_CDS_140 or TBhypo3180_CDS_94

17. Octanoyl-[acyl-carrier protein]:malonyl-[acyl-carrier-protein], EC 2.3.1.86
   H+ + Malonyl-acyl-carrierprotein- + Octanoyl-ACP => ACP + CO2 + 3-oxodecanoyl-acp  (cytosol_0)
   Genes: TBhypo3180_CDS_1113 and TBhypo3180_CDS_92

18. (3R)-3-Hydroxydecanoyl-[acyl-carrier-protein]:NADP+ oxidoreductase, EC 2.3.1.86
   (R)-3-Hydroxydecanoyl-[acyl-carrier protein] + NADP <=> H+ + 3-oxodecanoyl-acp + NADPH  (cytosol_0)
   Genes: TBhypo3180_CDS_848 or TBhypo3180_CDS_982 or TBhypo3180_CDS_555 or TBhypo3180_CDS_140 or TBhypo3180_CDS_94

19. Dodecanoyl-[acyl-carrier protein]:malonyl-CoA, EC 1.3.1.9
   H+ + (2E)-Dodecenoyl-[acp] + NADH => Dodecanoyl-ACP + NAD  (cytosol_0)
   Genes: TBhypo3180_CDS_28

20. Butyryl-[acyl-carrier protein]:malonyl-CoA, EC 1.3.1.9
   H+ + NADH + But-2-enoyl-[acyl-carrier protein] => Butyryl-ACP + NAD  (cytosol_0)
   Genes: TBhypo3180_CDS_28

21. Octanoyl-[acyl-carrier protein]:malonyl-CoA, EC 1.3.1.9
   (2E)-Octenoyl-[acp] + H+ + NADH => Octanoyl-ACP + NAD  (cytosol_0)
   Genes: TBhypo3180_CDS_28

22. Tetradecanoyl-[acyl-carrier protein]:malonyl-CoA, EC 1.3.1.9
   H+ + (2E)-Tetradecenoyl-[acp] + NADH => NAD + Myristoyl-ACP  (cytosol_0)
   Genes: TBhypo3180_CDS_28

23. Hexanoyl-[acyl-carrier protein]:malonyl-CoA, EC 1.3.1.9
   H+ + NADH + (2E)-Hexenoyl-[acp] => Hexanoyl-ACP + NAD  (cytosol_0)
   Genes: TBhypo3180_CDS_28

24. Decanoyl-[acyl-carrier protein]:malonyl-CoA, EC 1.3.1.9
   (2E)-Decenoyl-[acp] + H+ + NADH => Decanoyl-ACP + NAD  (cytosol_0)
   Genes: TBhypo3180_CDS_28